. (ModelSEED/MicrobiomeNotebooks): Propanoate metabolism
Organism: Catenibacterium mitsuokai DSM 15897
4 reactions and 4 genes.
The model file names no subsystems; reactions are grouped by the subsystem or pathway that their identifiers have in BiGG, VMH, KEGG or MetaCyc, so a group may be only a fragment of its pathway.

- NAD + 1,2-Propanediol ⇌ NADH + H+ + L-Lactaldehyde in the cytosol. Propane-1,2-diol:NAD+ oxidoreductase (EC 1.1.1.77), encoded by AMPCAI_09485.
- NADH + H+ + Propanal ⇌ NAD + Optal in the cytosol. Propane-1,3-diol:NAD+ 1-oxidoreductase (EC 1.1.1.1, 1.1.1.202), encoded by AMPCAI_02945.
- CoA + 2-Oxobutyrate + 2 Oxidizedferredoxin → CO2 + H+ + Propionyl-CoA + 2 Reducedferredoxin in the cytosol. 2-oxobutanoate:ferredoxin 2-oxidoreductase (CoA-propanoylating) (EC 1.2.7.1, 1.2.7.2), encoded by AMPCAI_03695.
- Phosphate + Propionyl-CoA ⇌ CoA + Propionyl phosphate in the cytosol. propanoyl-CoA:phosphate propanoyltransferase (EC 2.3.1.-, 2.3.1.222, 2.3.1.8), encoded by AMPCAI_10715.